Glyoxylate and dicarboxylate metabolism in Clostridium thermopalmarium
Subsystem of 179628.0 (lanl/friendlyNets), a genome-scale metabolic model of Clostridium thermopalmarium. It holds 4 reactions and 6 genes.
The model file names no subsystems; reactions are grouped by the subsystem or pathway that their identifiers have in BiGG, VMH, KEGG or MetaCyc, so a group may be only a fragment of its pathway.

1. (3R)-3-Hydroxybutanoyl-CoA hydro-lyase (rxn02168_c0), EC 4.2.1.55
   (R)-3-Hydroxybutanoyl-CoA <=> Crotonyl-CoA + H2O  (cytosol)
   Genes: WP_061857950.1 or WP_061857949.1

2. Glycolate:oxygen 2-oxidoreductase (rxn00333_c0), EC 1.1.3.15
   Glycolate + O2 => Glyoxalate + H2O2  (cytosol)
   Genes: WP_061857244.1

3. 4-hydroxy-2-oxoglutarate glyoxylate-lyase (pyruvate-forming) (rxn00328_c0), EC 4.1.3.16, 4.1.3.42
   4-Hydroxy-2-oxoglutarate <=> Pyruvate + Glyoxalate  (cytosol)
   Genes: (WP_207644359.1 or WP_061858261.1) and (WP_207644359.1 or WP_061858261.1)

4. L-Glutamate:ferredoxin oxidoreductase (transaminating) (rxn12822_c0), EC 1.4.7.1
   2 L-Glutamate + 2 Oxidizedferredoxin <=> 2-Oxoglutarate + L-Glutamine + 2 H+ + 2 Reducedferredoxin  (cytosol)
   Genes: WP_061858274.1

Genes: WP_061857950.1, WP_061857949.1, WP_061857244.1, WP_207644359.1, WP_061858261.1, WP_061858274.1